One subsystem of Path2Models BMID000000140657, a genome-scale metabolic model of Aeromonas veronii (strain B565): 32 reactions and 39 genes.
The model assigns no subsystems; reactions are grouped by the KEGG pathway of their KEGG reaction, so a group may be only a fragment of its pathway. Arrows are two-way because the pipeline did not curate directions.

1. protoheme ferro-lyase (protoporphyrin-forming), EC 4.99.1.1
   2 H(+) + heme b <-> Fe(2+) + Protoporphyrin  (intracellular)
   Genes: B565_2269 or MetaCyc_GHKF_2343_MONOMER
   KEGG R00310

2. Fe(II):oxygen oxidoreductase, EC 1.16.3.1
   4 H(+) + 4 Fe(2+) + dioxygen <-> 4 Fe(3+) + 2 H2O  (intracellular)
   Genes: B565_0042
   KEGG R00078

3. S-Adenosyl-L-methionine:uroporphyrin-III C-methyltransferase, EC 4.99.1.4
   H(+) + 2 H(+) + siroheme <-> Fe(2+) + sirohydrochlorin  (intracellular)
   Genes: B565_0089 or B565_0633 or B565_1568 or MetaCyc_GHKF_661_MONOMER or MetaCyc_GHKF_1626_MONOMER or MetaCyc_GHKF_3803_MONOMER
   KEGG R02864

4. S-Adenosyl-L-methionine:uroporphyrin-III C-methyltransferase, EC 1.3.1.76, 2.1.1.107
   H(+) + NADH(2-) + sirohydrochlorin <-> NAD(+) + dihydrosirohydrochlorin  (intracellular)
   Genes: B565_0089 or B565_0633 or B565_1568
   KEGG R03947

5. S-adenosyl-L-methionine:uroporphyrin-III C-methyltransferase, EC 2.1.1.107
   H(+) + 2 S-adenosyl-L-homocysteine + dihydrosirohydrochlorin <-> 2 S-adenosyl-L-methionine + uroporphyrinogen III(8-)  (intracellular)
   Genes: B565_0089 or B565_0276 or B565_0633 or B565_1568
   KEGG R03194

6. coproporphyrinogen-III:S-adenosyl-L-methionine oxidoreductase(decarboxylating), EC 1.3.99.22
   2 CO(2) + 2 5'-deoxyadenosine + protoporphyrinogen(2-) + 2 L-methionine zwitterion <-> 2 S-adenosyl-L-methionine + coproporphyrinogen III(4-)  (intracellular)
   Genes: B565_2249 or B565_3407 or B565_3796 or B565_3803 or MetaCyc_GHKF_2323_MONOMER or MetaCyc_GHKF_3506_MONOMER or MetaCyc_GHKF_3920_MONOMER or MetaCyc_GHKF_3927_MONOMER
   KEGG R06895

7. S-adenosyl-L-methionine:magnesium-protoporphyrin-IX O-methyltransferase, EC 2.1.1.11
   S-adenosyl-L-homocysteine + magnesium-protoporphyrin IX 13-monomethyl ester <-> S-adenosyl-L-methionine + Mg-protoporphyrin  (intracellular)
   KEGG R04237

8. Magnesium-protoporphyrin IX chelatase, EC 6.6.1.1
   H2O + ATP + Mg(2+) + Protoporphyrin <-> 3 H(+) + ADP + phosphate + Mg-protoporphyrin  (intracellular)
   Genes: MetaCyc_GHKF_3966_MONOMER
   KEGG R03877

9. Coproporphyrinogen:oxygen oxidoreductase(decarboxylating), EC 1.3.3.3
   2 H(+) + dioxygen + coproporphyrinogen III(4-) <-> 2 CO(2) + 2 H2O + protoporphyrinogen(2-)  (intracellular)
   Genes: B565_3803 or B565_2249 or B565_3407 or B565_3796 or MetaCyc_GHKF_2323_MONOMER or MetaCyc_GHKF_3506_MONOMER or MetaCyc_GHKF_3920_MONOMER or MetaCyc_GHKF_3927_MONOMER
   KEGG R03220

10. Uroporphyrinogen-III carboxy-lyase, EC 4.1.1.37
   4 H(+) + uroporphyrinogen III(8-) <-> 4 CO(2) + coproporphyrinogen III(4-)  (intracellular)
   Genes: B565_0757 or MetaCyc_GHKF_789_MONOMER
   KEGG R03197

11. Uroporphyrinogen I carboxy-lyase, EC 4.1.1.37
   4 H(+) + uroporphyrinogen I <-> 4 CO(2) + coproporphyrinogen I  (intracellular)
   Genes: B565_0757 or MetaCyc_GHKF_789_MONOMER
   KEGG R04972

12. protoporphyrinogen IX:menaquinone oxidoreductase, EC 1.3.5.3
   Protoporphyrin + 3 Menaquinol <-> protoporphyrinogen(2-) + 3 Menaquinone  (intracellular)
   Genes: B565_3929
   KEGG R09489

13. protoporphyrinogen-IX:oxygen oxidoreductase, EC 1.3.3.4
   3 hydrogen peroxide + Protoporphyrin <-> protoporphyrinogen(2-) + 3 dioxygen  (intracellular)
   Genes: B565_3929 or MetaCyc_GHKF_290_MONOMER or MetaCyc_GHKF_4066_MONOMER
   KEGG R03222

14. magnesium-protoporphyrin-IX 13-monomethyl ester,NADPH:oxygen oxidoreductase (hydroxylating), EC 1.14.13.81
   H2O + NADP(+) + 131-hydroxy-magnesium-protoporphyrin IX 13-monomethyl ester <-> H(+) + dioxygen + NADPH + magnesium-protoporphyrin IX 13-monomethyl ester  (intracellular)
   KEGG R06265

15. magnesium-protoporphyrin-IX 13-monomethyl ester,NADPH:oxygen oxidoreductase (hydroxylating), EC 1.14.13.81
   2 H2O + NADP(+) + 131-oxo-magnesium-protoporphyrin IX 13-monomethyl ester <-> H(+) + dioxygen + NADPH + 131-hydroxy-magnesium-protoporphyrin IX 13-monomethyl ester  (intracellular)
   KEGG R06266

16. magnesium-protoporphyrin-IX 13-monomethyl ester,NADPH:oxygen oxidoreductase (hydroxylating), EC 1.14.13.81
   2 H2O + NADP(+) + divinyl protochlorophyllide a <-> H(+) + dioxygen + NADPH + 131-oxo-magnesium-protoporphyrin IX 13-monomethyl ester  (intracellular)
   KEGG R06267

17. Hydroxymethylbilane hydro-lyase(cyclizing), EC 4.2.1.75
   H2O + uroporphyrinogen III(8-) <-> preuroporphyrinogen(8-)  (intracellular)
   Genes: B565_0277
   KEGG R03165

18. porphobilinogen:(4-[2-carboxyethyl]-3-[carboxymethyl]pyrrol-2-yl)methyltransferase (hydrolysing), EC 2.5.1.61, 4.2.1.24, 4.3.1.8
   H2O + 4 porphobilinogen(1-) <-> 4 NH4(+) + preuroporphyrinogen(8-)  (intracellular)
   Genes: B565_0278
   KEGG R00084

19. NADH:cob(III)alamine oxidoreductase, EC 1.16.1.3
   H(+) + 2 H2O + NAD(+) + 2 cob(II)alamin <-> 2 H(+) + NADH(2-) + 2 hydroxocobalamin  (intracellular)
   Genes: B565_3964
   KEGG R00097

20. 5-aminolevulinate hydro-lyase (adding 5-aminolevulinate and cyclizing; porphobilinogen-forming), EC 4.2.1.24
   H(+) + 2 H2O + porphobilinogen(1-) <-> 2 5-aminolevulinate  (intracellular)
   Genes: B565_3978 or MetaCyc_GHKF_4115_MONOMER
   KEGG R00036

21. (S)-4-Amino-5-oxopentanoate 4,5-aminomutase, EC 5.4.3.8
   5-aminolevulinate <-> (S)-4-amino-5-oxopentanoic acid zwitterion  (intracellular)
   Genes: B565_3584 or MetaCyc_GHKF_3688_MONOMER
   KEGG R02272

22. L-glutamate-semialdehyde: NADP+ oxidoreductase(L-glutamyl-tRNA(Glu)-forming), EC 1.2.1.70
   H(+) + NADPH + L-glutamyl-tRNA(Glu) <-> (S)-4-amino-5-oxopentanoic acid zwitterion + NADP(+) + tRNA(Glu)  (intracellular)
   Genes: B565_1001 or MetaCyc_GHKF_1048_MONOMER
   KEGG R04109

23. Chlorophyllide-a:NADP+ 7,8-oxidoreductase, EC 1.3.1.33
   H(+) + NADPH + monovinyl protochlorophyllide a <-> NADP(+) + chlorophyllide a  (intracellular)
   KEGG R03845

24. ATP-dependent ferredoxin:protochlorophyllide-a 7,8-oxidoreductase, EC 1.3.7.7
   reduced ferredoxin + 2 ATP + chlorophyllide a <-> oxidized ferredoxin + 2 ADP + 2 phosphate + monovinyl protochlorophyllide a  (intracellular)
   KEGG R06282

25. chlorophyllide-a:NADP+ oxidoreductase, EC 1.3.1.33, 1.3.1.75
   H(+) + NADPH + divinyl protochlorophyllide a <-> NADP(+) + monovinyl protochlorophyllide a  (intracellular)
   KEGG R06896

26. L-glutamate:tRNA(Glu) ligase (AMP-forming), EC 6.1.1.17, 6.1.1.24
   ATP + L-glutamate + tRNA(Glu) <-> diphosphate(3-) + AMP + L-glutamyl-tRNA(Glu)  (intracellular)
   Genes: B565_3277 or MetaCyc_GHKF_3368_MONOMER
   KEGG R05578

27. ATP:cob(I)yrinic acid-a,c-diamide Cobeta-adenosyltransferase, EC 2.5.1.17
   H(+) + ATP + Cob(I)yrinate a,c diamide <-> adenosylcob(III)yrinate a,c-diamide + triphosphate(4-)  (intracellular)
   Genes: B565_2300
   KEGG R05220

28. R05225, EC 6.3.5.10
   4 H(+) + 4 ADP + adenosylcobyrate + 4 L-glutamate + 4 phosphate <-> adenosylcob(III)yrinate a,c-diamide + 4 H2O + 4 ATP + 4 L-glutamine zwitterion  (intracellular)
   Genes: MetaCyc_GHKF_1167_MONOMER or MetaCyc_GHKF_1175_MONOMER
   KEGG R05225

29. ATP:cobinamide Cobeta-adenosyltransferase, EC 2.5.1.17
   H(+) + cob(I)inamide + ATP <-> triphosphate(4-) + adenosylcobinamide  (intracellular)
   Genes: B565_2300
   KEGG R07268

30. adenosylcobyric acid:(R)-1-aminopropan-2-ol ligase (ADP-forming), EC 6.3.1.10
   H(+) + adenosylcobinamide + ADP + phosphate <-> (2R)-2-hydroxypropylammonium + ATP + adenosylcobyrate  (intracellular)
   Genes: B565_1464
   KEGG R07302

31. adenosylcobyric acid:(R)-1-aminopropan-2-yl phosphate ligase, EC 6.3.1.10
   H(+) + ADP + adenosylcobinamide phosphate(1-) + phosphate <-> (R)-1-ammoniopropan-2-yl phosphate(1-) + ATP + adenosylcobyrate  (intracellular)
   Genes: B565_1464
   KEGG R06529

32. adenosylcobinamide amidohydrolase, EC 3.5.1.90
   H2O + adenosylcobinamide <-> (2R)-2-hydroxypropylammonium + adenosylcobyrate  (intracellular)
   Genes: B565_1464
   KEGG R05226

Subsystem: Porphyrin and chlorophyll metabolism